AGORA2 Bacillus mycoides CER074: Geraniol degradation
Organism: Bacillus mycoides CER074
3 reactions and 8 genes.

1. geranyl-diphosphate diphosphate-lyase [(3R)-linalool-forming]
   Geranyl diphosphate + H2O ⇌ (3R)-Linalool + Diphosphate  (cytosol)
   Genes: IEY_RS19605 or WP_000684753.1

2. geranial:NAD+ oxidoreductase
   H2O + NAD+ + trans-Citral ⇌ Geranic acid + 2 H+ + NADH  (cytosol)
   Genes: IEY_RS08960 or WP_002014577.1 or WP_002127352.1 or IEY_RS15715

3. 3-hydroxy-5-methylhex-4-enoyl-CoA:NAD+ oxidoreductase
   3-Hydroxy-5-methylhex-4-enoyl-CoA + NAD+ ⇌ 5-Methyl-3-oxo-4-hexenoyl-CoA + H+ + NADH  (cytosol)
   Genes: WP_002129774.1 or IEY_RS02735

Genes: IEY_RS19605, WP_000684753.1, IEY_RS08960, WP_002014577.1, WP_002127352.1, IEY_RS15715, WP_002129774.1, IEY_RS02735